# Other glycan degradation - Geobacillus sp. Y412MC61
KEGG pathway gyc00511
Organism: Geobacillus sp. Y412MC61 (Prokaryotes > Bacteria > Bacilli > Geobacillus)
Projected from a reference pathway through KEGG orthologs, so not all of it need apply to this organism.
Class: Metabolism > Glycan biosynthesis and metabolism

## Genes
- GYMC61_0534: glycoside hydrolase family 2 TIM barrel [K01190; EC 3.2.1.23]
